Oscillatoria-nigro-viridis (paromita98/RECONSTRUCTION-OF-GENOME-SCALE-METABOLIC-MODEL): genome-scale metabolic model of an organism or community that the file does not name
File Oscillatoria-nigro-viridis-draft.xml in the GitHub repository paromita98/RECONSTRUCTION-OF-GENOME-SCALE-METABOLIC-MODEL.
gapseq version: 1.4.0 27684cdd; Sequence DB md5sum: 954ab58 (2024-11-06, Bacteria)

The model has 2111 reactions, 1860 metabolites and 615 genes. Metabolites by compartment: cytosol 1709, extracellular space 145, periplasm 6.

Subsystems (reactions, genes):
- Reactions with no subsystem: 169, 102
- Exchange and demand reactions: 146, 0
- palmitate biosynthesis II (type II fatty acid synthase): 96, 7
- stearate biosynthesis II (bacteria and plants): 96, 7
- PWY-8279: 87, 7
- stearate biosynthesis IV: 82, 6
- phytol degradation: 80, 5
- serotonin degradation: 79, 7
- anteiso-branched-chain fatty acid biosynthesis: 71, 10
- odd iso-branched-chain fatty acid biosynthesis: 71, 10
- even iso-branched-chain fatty acid biosynthesis: 71, 10
- noradrenaline and adrenaline degradation: 69, 5
- sphingosine and sphingosine-1-phosphate metabolism: 63, 13
- palmitoleate biosynthesis I (from (5Z)-dodec-5-enoate): 63, 7
- fatty acid elongation -- saturated: 62, 5
- (5Z)-dodecenoate biosynthesis II: 62, 4
- streptorubin B biosynthesis: 59, 12
- mycolate biosynthesis: 59, 12
- 8-amino-7-oxononanoate biosynthesis I: 58, 5
- (5Z)-dodecenoate biosynthesis I: 57, 4
- gondoate biosynthesis (anaerobic): 57, 4
- oleate biosynthesis IV (anaerobic): 57, 4
- octane oxidation: 56, 4
- fatty acid alpha-oxidation II: 56, 4
- ceramide degradation by alpha-oxidation: 56, 4
- ceramide and sphingolipid recycling and degradation (yeast): 56, 4
- suberin monomers biosynthesis: 54, 1
- tetradecanoate biosynthesis (mitochondria): 54, 7
- cis-vaccenate biosynthesis: 52, 7
- dopamine degradation: 51, 4
- heterolactic fermentation: 50, 12
- octanoyl-[acyl-carrier protein] biosynthesis (mitochondria, yeast): 48, 4
- cutin biosynthesis: 47, 0
- stearate biosynthesis I (animals and fungi): 47, 0
- sporopollenin precursors biosynthesis: 47, 0
- L-tryptophan degradation V (side chain pathway): 46, 6
- 6-gingerol analog biosynthesis (engineered): 44, 1
- glycolysis I (from glucose 6-phosphate): 43, 13
- ethanol degradation II: 43, 6
- glycolysis III (from glucose): 42, 10
- L-tryptophan degradation X (mammalian, via tryptamine): 42, 5
- aromatic biogenic amine degradation (bacteria): 42, 4
- stearate biosynthesis III (fungi): 42, 12
- putrescine degradation III: 41, 4
- 8-amino-7-oxononanoate biosynthesis IV: 40, 3
- palmitate biosynthesis I (type I fatty acid synthase): 40, 16
- glycolysis II (from fructose 6-phosphate): 39, 12
- oleate biosynthesis I (plants): 39, 3
- oleate beta-oxidation: 38, 0
- long chain fatty acid ester synthesis (engineered): 37, 2
- glycolysis IV (plant cytosol): 37, 9
- BIFIDOSHUNT2: 37, 12
- pyruvate fermentation to isobutanol (engineered): 36, 5
- Bifidobacterium shunt: 36, 12
- fatty acid biosynthesis initiation (type I): 35, 15
- phenylethanol biosynthesis: 35, 1
- salidroside biosynthesis: 35, 1
- formaldehyde assimilation II (assimilatory RuMP Cycle): 34, 5
- CDP-diacylglycerol biosynthesis II: 34, 3
- CDP-diacylglycerol biosynthesis I: 34, 3
- CDP-diacylglycerol biosynthesis III: 34, 3
- mitochondrial NADPH production (yeast): 33, 13
- long-chain fatty acid activation: 33, 0
- capsaicin biosynthesis: 33, 0
- wax esters biosynthesis II: 33, 0
- gamma-linolenate biosynthesis II (animals): 33, 0
- linoleate biosynthesis II (animals): 33, 0
- phosphatidylcholine acyl editing: 33, 0
- alkane biosynthesis II: 33, 0
- icosapentaenoate biosynthesis II (6-desaturase, mammals): 33, 0
- fatty acid salvage: 33, 0
- icosapentaenoate biosynthesis III (8-desaturase, mammals): 33, 0
- butanol and isobutanol biosynthesis (engineered): 31, 4
- dZTP biosynthesis: 31, 2
- L-phenylalanine degradation IV (mammalian, via side chain): 31, 6
- ethanol degradation IV: 30, 6
- pyrimidine deoxyribonucleotides de novo biosynthesis III: 30, 9
- pyrimidine deoxyribonucleotides de novo biosynthesis I: 30, 9
- tunicamycin biosynthesis: 30, 1
- pyrimidine deoxyribonucleotides de novo biosynthesis II: 29, 0
- histamine degradation: 29, 5
- TCA cycle I (prokaryotic): 29, 6
- detoxification of reactive carbonyls in chloroplasts: 29, 3
- D-arabinose degradation V: 29, 4
- Rubisco shunt: 28, 8
- adenosine nucleotides degradation II: 28, 2
- 1,3-propanediol biosynthesis (engineered): 28, 4
- L-arabinose degradation II: 28, 3
- Calvin-Benson-Bassham cycle: 27, 9
- adenosine nucleotides degradation I: 27, 2
- guanosine nucleotides degradation II: 27, 2
- guanosine nucleotides degradation I: 27, 2
- TCA cycle IV (2-oxoglutarate decarboxylase): 27, 11
- partial TCA cycle (obligate autotrophs): 27, 6
- formaldehyde assimilation III (dihydroxyacetone cycle): 27, 10
- pyridine nucleotide cycling (plants): 26, 8
- inosine 5'-phosphate degradation: 26, 2
- guanosine nucleotides degradation III: 26, 2
- ethanol degradation III: 26, 5
- methylaspartate cycle: 26, 6
- TCA cycle VII (acetate-producers): 26, 5
- TCA cycle VI (Helicobacter): 26, 5
- methylglyoxal degradation III: 26, 3
- D-galactose degradation IV: 26, 3
- reductive TCA cycle I: 25, 6
- TCA cycle V (2-oxoglutarate synthase): 25, 6
- 3-methylbutanol biosynthesis (engineered): 25, 4
- PWY-8427: 25, 1
- petroselinate biosynthesis: 25, 6
- peptidoglycan recycling I: 24, 5
- glycogen degradation I: 24, 3
- hypotaurine degradation: 24, 4
- limonene degradation IV (anaerobic): 24, 4
- TCA cycle III (animals): 24, 5
- L-phenylalanine degradation III: 24, 3
- 4-chlorocatechol degradation: 24, 4
- 3-chlorocatechol degradation I (ortho): 24, 4
- 4,5-dichlorocatechol degradation: 24, 4
- 3-chlorocatechol degradation II (ortho): 24, 4
- L-isoleucine biosynthesis I (from threonine): 23, 6
- L-methionine degradation III: 23, 3
- gluconeogenesis I: 23, 13
- PWY-8404: 23, 8
- fatty acid alpha-oxidation I (plants): 23, 4
- alkane oxidation: 23, 4
- sucrose biosynthesis II: 23, 3
- plasmalogen biosynthesis I (aerobic): 23, 2
- Entner-Doudoroff pathway III (semi-phosphorylative): 22, 5
- pyrimidine ribonucleosides salvage I: 22, 0
- L-tyrosine degradation III: 22, 3
- heme degradation I: 22, 3
- L-isoleucine biosynthesis III: 21, 5
- L-valine biosynthesis: 21, 5
- pyruvate fermentation to ethanol II: 21, 3
- glycolysis V (Pyrococcus): 21, 7
- 2-oxoisovalerate decarboxylation to isobutanoyl-CoA: 21, 7
- glycogen degradation II: 21, 2
- FOLATE-SYN-GS1: 21, 5
- L-valine degradation II: 21, 2
- L-leucine degradation III: 21, 2
- L-isoleucine degradation II: 21, 2
- thyroid hormone metabolism II (via conjugation and/or degradation): 21, 2
- melatonin degradation I: 21, 2
- anandamide biosynthesis I: 21, 2
- anandamide biosynthesis II: 21, 2
- palmitoyl ethanolamide biosynthesis: 21, 2
- adenine and adenosine salvage III: 20, 1
- L-glutamine biosynthesis III: 20, 6
- acetylene degradation: 20, 2
- TCA cycle II (plants and fungi): 20, 5
- bacterial bioluminescence: 20, 3
- saponin biosynthesis II: 20, 2
- nicotine degradation IV: 20, 2
- nicotine degradation V: 20, 2
- tRNA charging: 20, 22
- NAD/NADP-NADH/NADPH cytosolic interconversion (yeast): 19, 5
- guanine and guanosine salvage II: 19, 1
- pyruvate fermentation to ethanol I: 19, 2
- ethanolamine utilization: 19, 2
- gluconeogenesis III: 19, 11
- pentose phosphate pathway (non-oxidative branch) II: 19, 4
- phenylethylamine degradation I: 19, 3
- L-tryptophan degradation VI (via tryptamine): 19, 0
- TYR-DEG-4HPAC: 19, 1
- cob(II)yrinate a,c-diamide biosynthesis II (late cobalt incorporation): 19, 9
- L-isoleucine biosynthesis IV: 18, 6
- UTP and CTP dephosphorylation I: 18, 11
- guanine and guanosine salvage: 18, 1
- anaerobic energy metabolism (invertebrates, cytosol): 18, 6
- reductive TCA cycle II: 18, 5
- pyruvate fermentation to ethanol III: 18, 2
- (S)-propane-1,2-diol degradation: 18, 2
- phosphatidate biosynthesis (yeast): 18, 2
- melatonin degradation II: 18, 0
- NAD salvage pathway III (to nicotinamide riboside): 17, 1
- UTP and CTP de novo biosynthesis: 17, 3
- guanosine ribonucleotides de novo biosynthesis: 17, 2
- Entner-Doudoroff pathway II (non-phosphorylative): 17, 5
- TCA cycle VIII (Chlamydia): 17, 6
- ethanol degradation I: 17, 1
- acetaldehyde biosynthesis I: 17, 1
- muropeptide degradation: 17, 2
- stigma estolide biosynthesis: 17, 1
- phospholipid remodeling (phosphatidate, yeast): 17, 1
- oleate biosynthesis III (cyanobacteria): 17, 1
- palmitoleate biosynthesis III (cyanobacteria): 17, 1
- diacylglycerol and triacylglycerol biosynthesis: 17, 1
- L-isoleucine biosynthesis II: 16, 7
- ppGpp biosynthesis: 16, 1
- sucrose degradation II (sucrose synthase): 16, 2
- type I lipoteichoic acid biosynthesis (S. aureus): 16, 1
- beta-alanine biosynthesis II: 16, 3
- purine ribonucleosides degradation: 16, 1
- PWY-8440: 16, 3
- pyrimidine deoxyribonucleotides de novo biosynthesis IV: 15, 9
- pyrimidine deoxyribonucleotides biosynthesis from CTP: 15, 9
- pyrimidine deoxyribonucleotides dephosphorylation: 15, 0
- pyrimidine deoxyribonucleotide phosphorylation: 15, 1
- purine deoxyribonucleosides salvage: 15, 1
- adenine and adenosine salvage I: 15, 1
- seleno-amino acid biosynthesis (plants): 15, 5
- propanoyl-CoA degradation II: 15, 1
- oleate biosynthesis II (animals and fungi): 15, 3
- peptidoglycan recycling II: 14, 0
- EXC-STARCH-N27: 14, 20
- C4 photosynthetic carbon assimilation cycle, NAD-ME type: 14, 11
- C4 photosynthetic carbon assimilation cycle, PEPCK type: 14, 10
- CMP phosphorylation: 14, 2
- CARBOX-HYDROX-BUT-CYC: 14, 7
- PEPTIDOGLYCANSYN-PWY2: 14, 7
- D-galactose degradation I (Leloir pathway): 14, 2
- 4-hydroxybenzoate biosynthesis I (eukaryotes): 14, 3
- starch biosynthesis: 14, 5
- L-valine degradation I: 14, 4
- pentose phosphate pathway (non-oxidative branch): 14, 3
- ubiquinol-8 biosynthesis (eukaryotic): 14, 1
- chlorosalicylate degradation: 14, 3
- 3,8-divinyl-chlorophyllide a biosynthesis I (aerobic, light-dependent): 14, 9
- ubiquinol-10 biosynthesis (eukaryotic): 14, 0
- nucleoside and nucleotide degradation (archaea): 13, 2
- starch degradation I: 13, 4
- NAD phosphorylation and dephosphorylation: 13, 6
- (S)-lactate fermentation to propanoate, acetate and hydrogen: 13, 6
- glucose and glucose-1-phosphate degradation: 13, 1
- glutathione degradation (DUG pathway-yeast): 13, 2
- L-phenylalanine degradation VI (Stickland reaction): 13, 3
- folate transformations II: 13, 3
- methylerythritol phosphate pathway I: 13, 6
- methylerythritol phosphate pathway II: 13, 6
- xanthine and xanthosine salvage: 13, 1
- adenine and adenosine salvage V: 13, 1
- purine deoxyribonucleosides degradation II: 13, 1
- purine deoxyribonucleosides degradation I: 13, 1
- 1,4-dichlorobenzene degradation: 13, 4
- 3,5-dichlorocatechol degradation: 13, 4
- 3,4,6-trichlorocatechol degradation: 13, 4
- 3,8-divinyl-chlorophyllide a biosynthesis III (aerobic, light independent): 13, 10
- ubiquinol-6 biosynthesis from 4-hydroxybenzoate (eukaryotic): 13, 0
- ubiquinol-9 biosynthesis (eukaryotic): 13, 0
- ubiquinol-7 biosynthesis (eukaryotic): 13, 0
- ubiquinol-6 biosynthesis from 4-aminobenzoate (yeast): 13, 0
- adenosine deoxyribonucleotides de novo biosynthesis II: 12, 0
- guanosine deoxyribonucleotides de novo biosynthesis II: 12, 0
- guanosine deoxyribonucleotides de novo biosynthesis I: 12, 0
- adenosine deoxyribonucleotides de novo biosynthesis: 12, 0
- L-citrulline biosynthesis: 12, 7
- sucrose degradation III (sucrose invertase): 12, 2
- UDP-N-acetyl-D-glucosamine biosynthesis II: 12, 3
- rosmarinic acid biosynthesis I: 12, 3
- L-tyrosine degradation V (Stickland reaction): 12, 2
- PWY-8017-2: 12, 2
- sucrose degradation IV (sucrose phosphorylase): 12, 1
- N10-formyl-tetrahydrofolate biosynthesis: 12, 3
- starch degradation V: 12, 2
- salinosporamide A biosynthesis: 12, 1
- fluoroacetate and fluorothreonine biosynthesis: 12, 2
- ubiquinol-7 biosynthesis (prokaryotic): 12, 0
- ubiquinol-9 biosynthesis (prokaryotic): 12, 0
- ubiquinol-10 biosynthesis (prokaryotic): 12, 0
- ubiquinol-8 biosynthesis (prokaryotic): 12, 0
- fatty acid biosynthesis initiation I: 12, 12
- pyruvate decarboxylation to acetyl CoA: 11, 8
- succinate to chytochrome c oxidase via cytochrome c6: 11, 5
- succinate to cytochrome c oxidase via plastocyanin: 11, 5
- purine nucleobases degradation II (anaerobic): 11, 5
- L-arginine biosynthesis III (via N-acetyl-L-citrulline): 11, 7
- UDP-N-acetyl-D-galactosamine biosynthesis II: 11, 3
- incomplete reductive TCA cycle: 11, 4
- UMP biosynthesis I: 11, 5
- tropane alkaloids biosynthesis: 11, 4
- sucrose degradation V (sucrose alpha-glucosidase): 11, 3
- uracil degradation I (reductive): 11, 1
- thymine degradation: 11, 1
- pentose phosphate pathway (partial): 11, 2
- L-histidine biosynthesis: 11, 7
- L-leucine degradation I: 11, 4
- mandelate degradation I: 11, 4
- 2,5-xylenol and 3,5-xylenol degradation: 11, 5
- pregnenolone biosynthesis: 11, 0
- arsenic detoxification (mammals): 11, 1
- vitamin K-epoxide cycle: 11, 2
- 5-chloro-3-methyl-catechol degradation: 11, 0
- 4-methylcatechol degradation (ortho cleavage): 11, 0
- 2,4-dichlorotoluene degradation: 11, 0
- 2,5-dichlorotoluene degradation: 11, 0
- 3,4-dichlorotoluene degradation: 11, 0
- flavin biosynthesis I (bacteria and plants): 10, 3
- arachidonate metabolites biosynthesis: 10, 4
- aerobic respiration I (cytochrome c): 10, 11
- NAD(P)/NADPH interconversion: 10, 9
- SO4ASSIM-PWY2: 10, 3
- glycine biosynthesis II: 10, 6
- glycine cleavage: 10, 6
- gallate degradation III (anaerobic): 10, 1
- L-arginine biosynthesis II (acetyl cycle): 10, 8
- UDP-N-acetylmuramoyl-pentapeptide biosynthesis II (lysine-containing): 10, 6
- UDP-N-acetylmuramoyl-pentapeptide biosynthesis I (meso-diaminopimelate containing): 10, 7
- erythro-tetrahydrobiopterin biosynthesis I: 10, 2
- acrylate degradation: 10, 1
- L-methionine biosynthesis I: 10, 3
- L-methionine biosynthesis II (plants): 10, 4
- tetrahydrofolate biosynthesis: 10, 1
- glycogen biosynthesis I (from ADP-D-Glucose): 10, 4
- dTDP-L-rhamnose biosynthesis: 10, 1
- glycogen biosynthesis III (from alpha-maltose 1-phosphate): 10, 3
- L-leucine biosynthesis: 10, 4
- m-cresol degradation: 10, 3
- bile acids 3-O-epimerization: 10, 0
- MQL6-NADH-OXIDO: 10, 0
- peptidoglycan maturation (meso-diaminopimelate containing): 10, 2
- flavin biosynthesis III (fungi): 9, 3
- NAD salvage pathway I (PNC VI cycle): 9, 3
- NAD de novo biosynthesis I (from aspartate): 9, 4
- adenine salvage: 9, 0
- L-proline biosynthesis I: 9, 3
- L-Ndelta-acetylornithine biosynthesis: 9, 4
- L-arginine degradation I (arginase pathway): 9, 1
- stachyose degradation: 9, 3
- L-arginine degradation X (arginine monooxygenase pathway): 9, 1
- indole-3-acetate biosynthesis II: 9, 1
- glyoxylate cycle: 9, 3
- formaldehyde assimilation I (serine pathway): 9, 6
- thiazole component of thiamine diphosphate biosynthesis II: 9, 5
- UDP-N-acetyl-D-glucosamine biosynthesis I: 9, 4
- L-lysine degradation X: 9, 6
- L-arginine degradation VI (arginase 2 pathway): 9, 0
- PWY-8187: 9, 1
- L-tryptophan degradation IV (via indole-3-lactate): 9, 2
- guaiacol biosynthesis: 9, 0
- betaxanthin biosynthesis: 9, 0
- L-dopa degradation: 9, 0
- 3,5-dimethoxytoluene biosynthesis: 9, 0
- folate transformations I: 9, 5
- starch degradation III: 9, 2
- inosine-5'-phosphate biosynthesis I: 9, 4
- 4-coumarate degradation (aerobic): 9, 3
- 4-coumarate degradation (anaerobic): 9, 1
- phosphatidylcholine biosynthesis II: 9, 1
- jasmonic acid biosynthesis: 9, 2
- di-trans,poly-cis-undecaprenyl phosphate biosynthesis: 9, 2
- PWY66-429: 9, 10
- aerobic respiration III (alternative oxidase pathway): 9, 8
- pyruvate fermentation to (R)-acetoin I: 8, 4
- pyruvate fermentation to (S)-acetoin: 8, 2
- chitin degradation II (Vibrio): 8, 0
- chitin degradation III (Serratia): 8, 0
- MUC-GLYCAN DEG: 8, 0
- icosapentaenoate metabolites biosynthesis: 8, 3
- aerobic respiration II (cytochrome c) (yeast): 8, 11
- NAD phosphorylation and transhydrogenation: 8, 4
- 3-hydroxypropanoate/4-hydroxybutanate cycle: 8, 11
- reductive glycine pathway of autotrophic CO2 fixation: 8, 4
- L-proline degradation I: 8, 1
- trehalose degradation V: 8, 0
- GDP-glucose biosynthesis: 8, 0
- L-aspartate degradation II: 8, 4
- pyruvate fermentation to propanoate I: 8, 3
- PWY-8086-GS: 8, 4
- L-glutamate degradation II: 8, 4
- 6-hydroxymethyl-dihydropterin diphosphate biosynthesis I: 8, 2
- L-lysine biosynthesis I: 8, 7
- L-lysine biosynthesis II: 8, 8
- L-lysine biosynthesis VI: 8, 7
- L-lysine degradation I: 8, 6
- glutathione-mediated detoxification I: 8, 2
- glutathione-mediated detoxification II: 8, 2
- felinine and 3-methyl-3-sulfanylbutan-1-ol biosynthesis: 8, 2
- UMP biosynthesis II: 8, 5
- UDP-N-acetylmuramoyl-pentapeptide biosynthesis III (meso-diaminopimelate containing): 8, 5
- L-proline biosynthesis III: 8, 0
- TRPSYN-PWY2: 8, 6
- GDP-mannose biosynthesis: 8, 2
- formaldehyde oxidation I: 8, 3
- glucosylglycerol biosynthesis: 8, 2
- dTMP de novo biosynthesis (mitochondrial): 8, 1
- LWP-GS: 8, 3
- inosine-5'-phosphate biosynthesis III: 8, 4
- PHLOROGLUCINOL-DEG-PWY: 8, 0
- 1,3-dimethylbenzene degradation to 3-methylbenzoate: 8, 5
- 1,4-dimethylbenzene degradation to 4-methylbenzoate: 8, 5
- 3-chlorotoluene degradation II: 8, 5
- salicin biosynthesis: 8, 5
- toluene degradation to benzoate: 8, 5
- PWY-8410: 8, 3
- PWY-8411: 8, 3
- trans-caffeate degradation (aerobic): 8, 1
- 2-carboxy-1,4-naphthoquinol biosynthesis: 8, 2
- FUCDEGRA-NP: 8, 1
- iso-bile acids biosynthesis I: 8, 0
- ISOBILE-BIOSYN: 8, 0
- adenosylcobinamide-GDP biosynthesis from cobyrinate a,c-diamide: 8, 1
- photosynthesis light reactions: 8, 13
- starch degradation II: 8, 4
- succinate to cytochrome bd oxidase electron transfer: 8, 2
- pyruvate fermentation to (R)-acetoin II: 7, 2
- flavin biosynthesis II (archaea): 7, 3
- NAD salvage pathway II (PNC IV cycle): 7, 2
- 3-hydroxypropanoate cycle: 7, 10
- glyoxylate assimilation: 7, 10
- reductive acetyl coenzyme A pathway I (homoacetogenic bacteria): 7, 3
- NAD salvage pathway V (PNC V cycle): 7, 3
- methylglyoxal degradation VI: 7, 3
- L-rhamnose degradation II: 7, 3
- 2-oxoglutarate decarboxylation to succinyl-CoA: 7, 6
- 4-aminobutanoate degradation V: 7, 2
- ethylene biosynthesis II (microbes): 7, 1
- D-galactose detoxification: 7, 3
- indole-3-acetate biosynthesis III (bacteria): 7, 0
- indole-3-acetate biosynthesis IV (bacteria): 7, 0
- acrylonitrile degradation I: 7, 0
- L-aspartate degradation I: 7, 3
- L-aspartate biosynthesis: 7, 3
- sulfolactate degradation III: 7, 3
- (R)-cysteate degradation: 7, 3
- coenzyme M biosynthesis II: 7, 3
- threo-tetrahydrobiopterin biosynthesis: 7, 2
- 6-hydroxymethyl-dihydropterin diphosphate biosynthesis IV (Plasmodium): 7, 2
- THRBIOSYN-GS: 7, 5
- peptido-conjugates in tissue regeneration biosynthesis: 7, 2
- PWY1ZNC-1: 7, 3
- UMP biosynthesis III: 7, 4
- photorespiration II: 7, 5
- L-tryptophan biosynthesis: 7, 6
- traumatin and (Z)-3-hexen-1-yl acetate biosynthesis: 7, 2
- pyruvate fermentation to butanol I: 7, 3
- sucrose biosynthesis III: 7, 1
- 1,5-anhydrofructose degradation: 7, 2
- glucosinolate biosynthesis from homomethionine: 7, 2
- glucosinolate biosynthesis from phenylalanine: 7, 2
- glucosinolate biosynthesis from tryptophan: 7, 2
- glucosinolate biosynthesis from tyrosine: 7, 2
- homocysteine and cysteine interconversion: 7, 2
- S-(6-hydroxy-4-methylhexan-4-yl)-L-cysteinylglycine degradation: 7, 2
- glucosinolate biosynthesis from dihomomethionine: 7, 2
- glucosinolate biosynthesis from trihomomethionine: 7, 2
- glucosinolate biosynthesis from tetrahomomethionine: 7, 2
- glucosinolate biosynthesis from pentahomomethionine: 7, 2
- glucosinolate biosynthesis from hexahomomethionine: 7, 2
- folate polyglutamylation: 7, 2
- beta-alanine biosynthesis I: 7, 5
- phosphopantothenate biosynthesis I: 7, 4
- L-threonine degradation III (to methylglyoxal): 7, 0
- phenylpropanoid biosynthesis: 7, 1
- pyridoxal 5'-phosphate biosynthesis I: 7, 6
- heme b biosynthesis I (aerobic): 7, 2
- adenosylcobinamide-GDP salvage from cobinamide I: 7, 0
- adenosylcobinamideGDP salvage from cobinamide II: 7, 0
- LNT-DEGRADATION: 7, 7
- (aminomethyl)phosphonate degradation: 6, 1
- glyphosate degradation III: 6, 1
- pyruvate fermentation to acetate VIII: 6, 3
- tetrapyrrole biosynthesis I (from glutamate): 6, 7
- NADPH to cytochrome c oxidase via plastocyanin: 6, 5
- PWY-8148: 6, 2
- NAD de novo biosynthesis IV (anaerobic): 6, 2
- NAD de novo biosynthesis III: 6, 2
- adenine and adenosine salvage II: 6, 1
- L-isoleucine biosynthesis V: 6, 2
- L-glutamate degradation V (via hydroxyglutarate): 6, 0
- L-glutamate degradation XI (reductive Stickland reaction): 6, 0
- L-ornithine biosynthesis I: 6, 3
- UDP-alpha-D-glucose biosynthesis I: 6, 0
- L-lysine degradation V: 6, 2
- drosopterin and aurodrosopterin biosynthesis: 6, 2
- L-lysine biosynthesis III: 6, 5
- L-cysteine biosynthesis I: 6, 4
- photorespiration III: 6, 4
- L-phenylalanine degradation II (anaerobic): 6, 5
- L-phenylalanine biosynthesis I: 6, 2
- L-tryptophan degradation VIII (to tryptophol): 6, 1
- L-phenylalanine biosynthesis III (cytosolic, plants): 6, 3
- UDP-N-acetyl-D-galactosamine biosynthesis III: 6, 2
- mannitol degradation II: 6, 2
- pentose phosphate pathway (oxidative branch) I: 6, 3
- streptomycin biosynthesis: 6, 1
- CDP-6-deoxy-D-gulose biosynthesis: 6, 1
- IMPSYN-HIGH-HCO3: 6, 4
- L-isoleucine degradation I: 6, 2
- valproate beta-oxidation: 6, 0
- succinate fermentation to butanoate: 6, 1
- N-acetylneuraminate and N-acetylmannosamine degradation II: 6, 1
- benzoate biosynthesis II (CoA-independent, non-beta-oxidative): 6, 4
- D-phenylglycine degradation: 6, 4
- ethylene glycol degradation: 6, 4
- sorbitol biosynthesis II: 6, 1
- lipoxin biosynthesis: 6, 2
- anandamide lipoxygenation: 6, 2
- docosahexaenoate metabolites biosynthesis: 6, 2
- flavonoid biosynthesis: 6, 1
- xanthohumol biosynthesis: 6, 1
- chlorogenic acid biosynthesis I: 6, 1
- chlorogenic acid biosynthesis II: 6, 1
- phaselate biosynthesis: 6, 1
- curcuminoid biosynthesis: 6, 1
- 4-hydroxybenzoate biosynthesis III (plants): 6, 1
- caffeoylglucarate biosynthesis: 6, 1
- umbelliferone biosynthesis: 6, 1
- naringenin biosynthesis (engineered): 6, 1
- coumarins biosynthesis (engineered): 6, 1
- hydroxycinnamate sugar acid ester biosynthesis: 6, 1
- Amaryllidacea alkaloids biosynthesis: 6, 1
- flavonoid di-C-glucosylation: 6, 1
- avenanthramide biosynthesis: 6, 1
- chorismate biosynthesis from 3-dehydroquinate: 6, 2
- pyrimidine deoxyribonucleosides degradation: 6, 1
- choline biosynthesis III: 6, 1
- phosphatidylcholine biosynthesis I: 6, 1
- trypanothione biosynthesis: 6, 0
- trans-lycopene biosynthesis II (oxygenic phototrophs and green sulfur bacteria): 6, 6
- estradiol biosynthesis I (via estrone): 6, 0
- fatty acid beta-oxidation II (peroxisome): 6, 0
- fatty acid beta-oxidation VI (peroxisome): 6, 0
- methyl ketone biosynthesis (engineered): 6, 0
- docosahexaenoate biosynthesis III (6-desaturase, mammals): 6, 0
- (4Z,7Z,10Z,13Z,16Z)-docosapentaenoate biosynthesis (6-desaturase): 6, 0
- 3,8-divinyl-chlorophyllide a biosynthesis II (anaerobic): 6, 8
- S-methyl-5-thio-alpha-D-ribose 1-phosphate degradation I: 6, 2
- lipid IVA biosynthesis: 6, 2
- lipid IVA biosynthesis (Vibrio cholerae serogroup O1 El Tor): 6, 2
- lipid IVA biosynthesis (P. putida): 6, 2
- lipid IVA biosynthesis (P. gingivalis): 6, 2
- lipid IVA biosynthesis (generic): 6, 2
- lipid IVA biosynthesis (H. pylori): 6, 2
- abscisic acid biosynthesis: 6, 1
- acyl-[acyl-carrier protein] thioesterase pathway: 6, 3
- palmitoleate biosynthesis II (plants and bacteria): 6, 3
- mycobacterial sulfolipid biosynthesis: 6, 3
- succinate to cytochrome bo oxidase electron transfer: 6, 1
- NADH to fumarate electron transfer: 6, 1
- hydrogen to fumarate electron transfer: 6, 1
- glycerol-3-phosphate to fumarate electron transfer: 6, 1
- succinate to plastoquinol oxidase: 6, 1
- crotonyl-CoA/ethylmalonyl-CoA/hydroxybutyryl-CoA cycle (engineered): 6, 1
- phosphate acquisition: 5, 2
- adenosine ribonucleotides de novo biosynthesis: 5, 2
- coenzyme A biosynthesis I (prokaryotic): 5, 1
- cyanate degradation: 5, 5
- C4 photosynthetic carbon assimilation cycle, NADP-ME type: 5, 7
- NAD biosynthesis from 2-amino-3-carboxymuconate semialdehyde: 5, 1
- urea cycle: 5, 4
- chitin degradation to ethanol: 5, 2
- glycine betaine degradation I: 5, 1
- L-threonine degradation V: 5, 2
- glycine betaine degradation III: 5, 1
- L-ornithine biosynthesis II: 5, 3
- ammonia assimilation cycle III: 5, 3
- L-asparagine biosynthesis III (tRNA-dependent): 5, 6
- trehalose degradation I (low osmolarity): 5, 2
- nicotine biosynthesis: 5, 3
- glyphosate degradation II: 5, 0
- tetrahydromonapterin biosynthesis: 5, 2
- preQ0 biosynthesis: 5, 2
- toxoflavin biosynthesis: 5, 2
- assimilatory sulfate reduction III: 5, 2
- L-arginine biosynthesis IV (archaebacteria): 5, 5
- ARGSYN-SUCC-PWY: 5, 5
- L-phenylalanine biosynthesis II: 5, 2
- beta-alanine degradation II: 5, 1
- 1,2-dichloroethane degradation: 5, 1
- 4-aminobutanoate degradation III: 5, 5
- D-sorbitol degradation I: 5, 0
- L-cysteine biosynthesis IX (Trichomonas vaginalis): 5, 2
- putrescine degradation I: 5, 4
- 2-methylcitrate cycle I: 5, 3
- 2-methylcitrate cycle II: 5, 3
- pyrimidine ribonucleosides salvage III: 5, 5
- diethylphosphate degradation: 5, 2
- Entner-Doudoroff shunt: 5, 1
- D-galacturonate degradation I: 5, 0
- 4-deoxy-L-threo-hex-4-enopyranuronate degradation: 5, 0
- D-fructuronate degradation: 5, 0
- 3,6-anhydro-alpha-L-galactopyranose degradation: 5, 0
- N-acetyl-D-galactosamine degradation: 5, 2
- D-galactosamine and N-acetyl-D-galactosamine degradation: 5, 2
- 5-aminoimidazole ribonucleotide biosynthesis I: 5, 5
- pyrimidine ribonucleosides salvage II: 5, 4
- inosine-5'-phosphate biosynthesis II: 5, 3
- mono-trans, poly-cis decaprenyl phosphate biosynthesis: 5, 3
- N-methyl-Δ1-pyrrolinium cation biosynthesis: 5, 0
- rosmarinic acid biosynthesis II: 5, 2
- 5'-deoxyadenosine degradation I: 5, 1
- 4-nitrotoluene degradation I: 5, 3
- p-cymene degradation to p-cumate: 5, 3
- (-)-dehydrodiconiferyl alcohol degradation: 5, 3
- glucose degradation (oxidative): 5, 1
- L-ascorbate biosynthesis IV (animals, D-glucuronate pathway): 5, 1
- L-ascorbate biosynthesis VI (engineered pathway): 5, 1
- PWY-8142: 5, 1
- resolvin D biosynthesis: 5, 2
- alpha-linolenate metabolites biosynthesis: 5, 1
- chlorophyll a biosynthesis II: 5, 2
- pinoresinol degradation: 5, 3
- cob(II)yrinate a,c-diamide biosynthesis I (early cobalt insertion): 5, 2
- heptadecane biosynthesis: 5, 1
- alkane biosynthesis I: 5, 1
- L-rhamnose degradation III: 5, 0
- lipid IVA biosynthesis (2,3-diamino-2,3-dideoxy-D-glucopyranose-containing): 5, 1
- ADP-L-glycero-beta-D-manno-heptose biosynthesis: 5, 0
- beta-carotene biosynthesis: 5, 1
- delta-carotene biosynthesis: 5, 1
- lutein biosynthesis: 5, 1
- myxol-2' fucoside biosynthesis: 5, 1
- okenone biosynthesis: 5, 1
- isorenieratene biosynthesis I (actinobacteria): 5, 1
- chlorobactene biosynthesis: 5, 1
- flexixanthin biosynthesis: 5, 1
- mycobactin biosynthesis: 5, 0
- NADH to cytochrome bd oxidase electron transfer I: 5, 8
- fatty acid beta-oxidation V (unsaturated, odd number, di-isomerase-dependent): 5, 0
- fatty acid beta-oxidation (peroxisome, yeast): 5, 0
- oleate beta-oxidation (isomerase-dependent, yeast): 5, 0
- 10-cis-heptadecenoyl-CoA degradation (yeast): 5, 0
- 10-trans-heptadecenoyl-CoA degradation (reductase-dependent, yeast): 5, 0
- 9-cis, 11-trans-octadecadienoyl-CoA degradation (isomerase-dependent, yeast): 5, 0
- cyclic electron flow: 5, 3
- superoxide radicals degradation: 4, 2
- methanol oxidation to formaldehyde IV: 4, 1
- PWY2: 4, 1
- glycolate and glyoxylate degradation I: 4, 4
- pyruvate fermentation to acetoin III: 4, 2
- acetaldehyde biosynthesis II: 4, 2
- choline degradation II: 4, 2
- C20 prostanoid biosynthesis: 4, 2
- di-homo-gamma-linolenate metabolites biosynthesis: 4, 2
- Fe(II) oxidation: 4, 10
- PWY1: 4, 6
- poly(ribitol phosphate) wall teichoic acid biosynthesis I (B. subtilis): 4, 10
- poly(ribitol phosphate) wall teichoic acid biosynthesis II (S. aureus): 4, 10
- poly(3-O-beta-D-glucopyranosyl-N-acetylgalactosamine 1-phosphate) wall teichoic acid biosynthesis: 4, 10
- poly(glycerol phosphate) wall teichoic acid biosynthesis: 4, 10
- ascorbate recycling (cytosolic): 4, 2
- S-adenosyl-L-methionine cycle II: 4, 2
- S-adenosyl-L-methionine salvage I: 4, 2
- PWY-6151-GS: 4, 2
- spermidine biosynthesis I: 4, 1
- PWY-5386-1: 4, 2
- L-carnitine degradation III: 4, 2
- methanogenesis from acetate: 4, 1
- lactate fermentation to acetate, CO2 and hydrogen (Desulfovibrionales): 4, 3
- cis-genanyl-CoA degradation: 4, 1
- ammonia assimilation cycle II: 4, 3
- L-aspartate degradation II (aerobic): 4, 2
- L-aspartate degradation III (anaerobic): 4, 2
- mycolyl-arabinogalactan-peptidoglycan complex biosynthesis: 4, 2
- 6-hydroxymethyl-dihydropterin diphosphate biosynthesis III (Chlamydia): 4, 1
- itaconate degradation: 4, 0
- L-lysine degradation VI: 4, 1
- L-homoserine biosynthesis: 4, 3
- leukotriene biosynthesis: 4, 1
- sulfate activation for sulfonation: 4, 2
- formaldehyde oxidation II (glutathione-dependent): 4, 2
- assimilatory sulfate reduction II: 4, 2
- L-cysteine biosynthesis VII (from S-sulfo-L-cysteine): 4, 2
- indole-3-acetate biosynthesis VI (bacteria): 4, 1
- L-tyrosine degradation I: 4, 1
- beta-alanine degradation I: 4, 2
- L-tyrosine biosynthesis II: 4, 3
- ethylene glycol biosynthesis (engineered): 4, 1
- erythritol biosynthesis I: 4, 1
- erythritol biosynthesis II: 4, 1
- mannitol cycle: 4, 0
- D-sorbitol biosynthesis I: 4, 1
- sulfide oxidation IV (metazoa): 4, 0
- GDP-L-fucose biosynthesis I (from GDP-D-mannose): 4, 2
- putrescine degradation IV: 4, 3
- acrylate degradation II: 4, 1
- anthranilate degradation II (aerobic): 4, 0
- 4-hydroxy-2(1H)-quinolone biosynthesis: 4, 2
- 2'-deoxy-alpha-D-ribose 1-phosphate degradation: 4, 0
- sedoheptulose bisphosphate bypass: 4, 1
- 5-aminoimidazole ribonucleotide biosynthesis II: 4, 5
- L-alanine biosynthesis I: 4, 2
- all-trans-farnesol biosynthesis: 4, 2
- bisabolene biosynthesis (engineered): 4, 2
- tetrahydromethanopterin biosynthesis: 4, 1
- vitamin E biosynthesis (tocopherols): 4, 0
- tetrahydrofolate biosynthesis II: 4, 1
- L-lactaldehyde degradation (anaerobic): 4, 1
- L-lysine degradation XI (mammalian): 4, 2
- L-lysine degradation II (L-pipecolate pathway): 4, 2
- glycine betaine biosynthesis I (Gram-negative bacteria): 4, 5
- choline degradation I: 4, 5
- pentachlorophenol degradation: 4, 4
- 4-nitrophenol degradation I: 4, 4
- 4-hydroxyacetophenone degradation: 4, 4
- coenzyme A biosynthesis III (archaea): 4, 1
- heme b biosynthesis V (aerobic): 4, 2
- thiamine salvage IV (yeast): 4, 0
- linoleate metabolites biosynthesis: 4, 1